pentachlorophenol degradation in an organism or community that the file does not name
Subsystem of Coprosoma_intestinipullorum_corn_gapFilled_adapted (ParkinsonLab/Chicken_microbiome), a genome-scale metabolic model of an organism or community that the file does not name. It holds 3 reactions and 1 gene.

- H+ + NADH + Maleylacetate → NAD + 3-Oxoadipate in the cytosol. 3-oxoadipate:NAD+ oxidoreductase (EC 1.3.1.32), encoded by k141_269_15434_16861.
- H+ + NADPH + Maleylacetate → NADP + 3-Oxoadipate in the cytosol. 3-oxoadipate:NADP+ oxidoreductase (EC 1.3.1.32), encoded by k141_269_15434_16861.
- H+ + NADH + 5-Methylmaleylacetate → NAD + 2-Methyl-3-oxoadipate in the cytosol. maleylacetate reductase (EC 1.3.1.32), encoded by k141_269_15434_16861.